Transport, periplasmatic in Escherichia coli 97 0007 (part 5 of 6)
Subsystem of AGORA2 Escherichia coli 97 0007, a genome-scale metabolic model of Escherichia coli 97 0007, version 2.01. It holds 1123 reactions.

- Misonidazole [extracellular space] <-> Misonidazole [periplasm]. Misonidazole diffusion extracellular to periplasm, no gene assigned.
- Menaquinone 8 [cytosol] <-> Menaquinone 8 [periplasm]. Menaquinone Secretion/ Uptake (Menaquinone 8), periplasmatic, no gene assigned.
- Menaquinone 8 [extracellular space] <-> Menaquinone 8 [periplasm]. Menaquinone 8 diffusion extracellular to periplasm, no gene assigned.
- Mn2+ [extracellular space] <-> Mn2+ [periplasm]. Mn2+ diffusion extracellular to periplasm, no gene assigned.
- proton [periplasm] + Mn2+ [periplasm] -> proton [cytosol] + Mn2+ [cytosol]. manganese transport in via proton symport, periplasmatic, no gene assigned.
- D-Mannitol [extracellular space] <-> D-Mannitol [periplasm]. D-Mannitol diffusion extracellular to periplasm, no gene assigned.
- D-Mannitol [periplasm] + Phosphoenolpyruvate [cytosol] -> D-Mannitol 1-phosphate [cytosol] + Pyruvate [cytosol]. mannitol transport via PEP:Pyr PTS, periplasmatic, no gene assigned.
- 3-(n-Morpholino)Propanesulfonic Acid [extracellular space] <-> 3-(n-Morpholino)Propanesulfonic Acid [periplasm]. 3-(n-Morpholino)Propanesulfonic Acid diffusion extracellular to periplasm, no gene assigned.
- ATP [cytosol] + Water [cytosol] + 3-(n-Morpholino)Propanesulfonic Acid [periplasm] -> ADP [cytosol] + proton [cytosol] + 3-(n-Morpholino)Propanesulfonic Acid [cytosol] + hydrogenphosphate [cytosol]. MOPS transport via ABC system, periplasmatic, no gene assigned.
- Menaquinone 7 [cytosol] -> Menaquinone 7 [periplasm]. Menaquinone 7 secretion, periplasmatic, no gene assigned.
- Menaquinone 7 [extracellular space] <-> Menaquinone 7 [periplasm]. Menaquinone 7 diffusion extracellular to periplasm, no gene assigned.
- Morphine 3-Glucuronide [extracellular space] <-> Morphine 3-Glucuronide [periplasm]. Morphine 3-Glucuronide diffusion extracellular to periplasm, no gene assigned.
- proton [periplasm] + Morphine 3-Glucuronide [periplasm] -> proton [cytosol] + Morphine 3-Glucuronide [cytosol]. Glucuronate transport in via proton symport Morphine 3-Glucuronide, periplasmatic, no gene assigned.
- Morphine 6-Glucuronide [extracellular space] <-> Morphine 6-Glucuronide [periplasm]. Morphine 6-Glucuronide diffusion extracellular to periplasm, no gene assigned.
- proton [periplasm] + Morphine 6-Glucuronide [periplasm] -> proton [cytosol] + Morphine 6-Glucuronide [cytosol]. Glucuronate transport in via proton symport Morphine 6-Glucuronide, periplasmatic, no gene assigned.
- Morphine [cytosol] -> Morphine [periplasm]. beta-glucuronidase reaction product export Morphine, periplasmatic, no gene assigned.
- Morphine [extracellular space] <-> Morphine [periplasm]. Morphine diffusion extracellular to periplasm, no gene assigned.
- methanesulfonate [extracellular space] <-> methanesulfonate [periplasm]. methanesulfonate diffusion extracellular to periplasm, no gene assigned.
- ATP [cytosol] + Water [cytosol] + methanesulfonate [periplasm] -> ADP [cytosol] + proton [cytosol] + methanesulfonate [cytosol] + hydrogenphosphate [cytosol]. methanesulfonate transport via ABC system (periplasm), periplasmatic, no gene assigned.
- 5-Methyltetrahydrofolate [cytosol] -> 5-Methyltetrahydrofolate [periplasm]. Transport of Thf, Extracellular , periplasmatic, no gene assigned.
- Metronidazole Beta-D-Glucuronide [extracellular space] <-> Metronidazole Beta-D-Glucuronide [periplasm]. Metronidazole Beta-D-Glucuronide diffusion extracellular to periplasm, no gene assigned.
- proton [periplasm] + Metronidazole Beta-D-Glucuronide [periplasm] -> proton [cytosol] + Metronidazole Beta-D-Glucuronide [cytosol]. Glucuronate transport in via proton symport Metronidazole Beta-D-Glucuronide, periplasmatic, no gene assigned.
- Metronidazole [cytosol] -> Metronidazole [periplasm]. beta-glucuronidase reaction product export Metronidazole, periplasmatic, no gene assigned.
- Metronidazole [extracellular space] <-> Metronidazole [periplasm]. Metronidazole diffusion extracellular to periplasm, no gene assigned.
- Sodium [extracellular space] <-> Sodium [periplasm]. Sodium diffusion extracellular to periplasm, no gene assigned.
- proton [cytosol] + Nicotinate [cytosol] <-> proton [periplasm] + Nicotinate [periplasm]. Nicotinic acid transport by proton symport reversible, periplasmatic, no gene assigned.
- Nicotinate [extracellular space] <-> Nicotinate [periplasm]. Nicotinate diffusion extracellular to periplasm, no gene assigned.
- proton [periplasm] + Sodium [cytosol] <-> proton [cytosol] + Sodium [periplasm]. Sodium Proton Antiporter (H:Na Is 1:1), periplasmatic, no gene assigned.
- proton [cytosol] + Nicotinamide [cytosol] <-> proton [periplasm] + Nicotinamide [periplasm]. Nicotinamide transport by proton symport reversible, periplasmatic, no gene assigned.
- Nicotinamide [extracellular space] <-> Nicotinamide [periplasm]. Nicotinamide diffusion extracellular to periplasm, no gene assigned.
- Nitrosochloramphenicol [extracellular space] <-> Nitrosochloramphenicol [periplasm]. Nitrosochloramphenicol diffusion extracellular to periplasm, no gene assigned.
- Ammonium [periplasm] <-> Ammonium [cytosol]. Transport of Ammonium ion, periplasmatic, no gene assigned.
- Ammonium [extracellular space] <-> Ammonium [periplasm]. Ammonium diffusion extracellular to periplasm, no gene assigned.
- NMN [extracellular space] <-> NMN [periplasm]. NMN diffusion extracellular to periplasm, no gene assigned.
- NMN [periplasm] -> NMN [cytosol]. NMN permease, periplasmatic, no gene assigned.
- Nitrite [extracellular space] <-> Nitrite [periplasm]. Nitrite diffusion extracellular to periplasm, no gene assigned.
- proton [periplasm] + Nitrite [periplasm] -> proton [cytosol] + Nitrite [cytosol]. nitrite transport in via proton symport, irreversible, periplasmatic, no gene assigned.
- Nitrate [extracellular space] <-> Nitrate [periplasm]. Nitrate diffusion extracellular to periplasm, no gene assigned.
- ATP [cytosol] + Water [cytosol] + Nitrate [periplasm] -> ADP [cytosol] + proton [cytosol] + Nitrate [cytosol] + hydrogenphosphate [cytosol]. nitrate transport via ABC system, periplasmatic (EC 3.6.3.26), no gene assigned.
- proton [periplasm] + Nitrate [periplasm] -> proton [cytosol] + Nitrate [cytosol]. nitrate transport in via proton symport, periplasmatic, no gene assigned.
- Nisoldipine (M5) Glucuronide [extracellular space] <-> Nisoldipine (M5) Glucuronide [periplasm]. Nisoldipine (M5) Glucuronide diffusion extracellular to periplasm, no gene assigned.
- proton [periplasm] + Nisoldipine (M5) Glucuronide [periplasm] -> proton [cytosol] + Nisoldipine (M5) Glucuronide [cytosol]. Glucuronate transport in via proton symport Nisoldipine (M5) Glucuronide, periplasmatic, no gene assigned.
- Nisoldipine (M5) [cytosol] -> Nisoldipine (M5) [periplasm]. beta-glucuronidase reaction product export Nisoldipine (M5), periplasmatic, no gene assigned.
- Nisoldipine (M5) [extracellular space] <-> Nisoldipine (M5) [periplasm]. Nisoldipine (M5) diffusion extracellular to periplasm, no gene assigned.
- Norverapamil Glucuronide [extracellular space] <-> Norverapamil Glucuronide [periplasm]. Norverapamil Glucuronide diffusion extracellular to periplasm, no gene assigned.
- proton [periplasm] + Norverapamil Glucuronide [periplasm] -> proton [cytosol] + Norverapamil Glucuronide [cytosol]. Glucuronate transport in via proton symport Norverapamil Glucuronide, periplasmatic, no gene assigned.
- Norverapamil [extracellular space] <-> Norverapamil [periplasm]. Norverapamil diffusion extracellular to periplasm, no gene assigned.
- Nitrazepam, Benzalin, Neozepam [extracellular space] <-> Nitrazepam, Benzalin, Neozepam [periplasm]. Nitrazepam, Benzalin, Neozepam diffusion extracellular to periplasm, no gene assigned.
- N-Hydroxylated Phenacetin Glucuronide [extracellular space] <-> N-Hydroxylated Phenacetin Glucuronide [periplasm]. N-Hydroxylated Phenacetin Glucuronide diffusion extracellular to periplasm, no gene assigned.
- N-Hydroxylated Phenacetin Glucuronide [periplasm] + proton [periplasm] -> N-Hydroxylated Phenacetin Glucuronide [cytosol] + proton [cytosol]. Glucuronate transport in via proton symport N-Hydroxylated Phenacetin Glucuronide, periplasmatic, no gene assigned.
- N-Hydroxylated Phenacetin [cytosol] -> N-Hydroxylated Phenacetin [periplasm]. beta-glucuronidase reaction product export N-Hydroxylated Phenacetin, periplasmatic, no gene assigned.
- N-Hydroxylated Phenacetin [extracellular space] <-> N-Hydroxylated Phenacetin [periplasm]. N-Hydroxylated Phenacetin diffusion extracellular to periplasm, no gene assigned.
- O2 [periplasm] -> O2 [cytosol]. O2 transport in via diffusion, periplasmatic, no gene assigned.
- O2 [extracellular space] <-> O2 [periplasm]. O2 diffusion extracellular to periplasm, no gene assigned.
- octadecanoate (n-C18:0) [extracellular space] <-> octadecanoate (n-C18:0) [periplasm]. octadecanoate (n-C18:0) diffusion extracellular to periplasm, no gene assigned.
- proton [periplasm] + octadecanoate (n-C18:0) [periplasm] -> proton [cytosol] + octadecanoate (n-C18:0) [cytosol]. Octadecanoate transport via proton symport, periplasmatic, no gene assigned.
- O-Desmethylepigalantamine Glucuronide [extracellular space] <-> O-Desmethylepigalantamine Glucuronide [periplasm]. O-Desmethylepigalantamine Glucuronide diffusion extracellular to periplasm, no gene assigned.
- proton [periplasm] + O-Desmethylepigalantamine Glucuronide [periplasm] -> proton [cytosol] + O-Desmethylepigalantamine Glucuronide [cytosol]. Glucuronate transport in via proton symport O-Desmethylepigalantamine Glucuronide, periplasmatic, no gene assigned.
- O-Desmethylepigalantamine [cytosol] -> O-Desmethylepigalantamine [periplasm]. beta-glucuronidase reaction product export O-Desmethylepigalantamine, periplasmatic, no gene assigned.
- O-Desmethylepigalantamine [extracellular space] <-> O-Desmethylepigalantamine [periplasm]. O-Desmethylepigalantamine diffusion extracellular to periplasm, no gene assigned.
- O-Desmethylgalantamine Glucuronide [extracellular space] <-> O-Desmethylgalantamine Glucuronide [periplasm]. O-Desmethylgalantamine Glucuronide diffusion extracellular to periplasm, no gene assigned.
- proton [periplasm] + O-Desmethylgalantamine Glucuronide [periplasm] -> proton [cytosol] + O-Desmethylgalantamine Glucuronide [cytosol]. Glucuronate transport in via proton symport O-Desmethylgalantamine Glucuronide, periplasmatic, no gene assigned.
- O-Desmethylgalantamine [cytosol] -> O-Desmethylgalantamine [periplasm]. beta-glucuronidase reaction product export O-Desmethylgalantamine, periplasmatic, no gene assigned.
- O-Desmethylgalantamine [extracellular space] <-> O-Desmethylgalantamine [periplasm]. O-Desmethylgalantamine diffusion extracellular to periplasm, no gene assigned.
- Etravarine Monohydroxylated Glucuronide (M7) [extracellular space] <-> Etravarine Monohydroxylated Glucuronide (M7) [periplasm]. Etravarine Monohydroxylated Glucuronide (M7) diffusion extracellular to periplasm, no gene assigned.
- proton [periplasm] + Etravarine Monohydroxylated Glucuronide (M7) [periplasm] -> proton [cytosol] + Etravarine Monohydroxylated Glucuronide (M7) [cytosol]. Glucuronate transport in via proton symport Etravarine Monohydroxylated Glucuronide (M7), periplasmatic, no gene assigned.
- Etravarine Monohydroxylated (M1, M2, M3) [cytosol] -> Etravarine Monohydroxylated (M1, M2, M3) [periplasm]. beta-glucuronidase reaction product export Etravarine Monohydroxylated (M1  M2  M3), periplasmatic, no gene assigned.
- Etravarine Monohydroxylated (M1, M2, M3) [extracellular space] <-> Etravarine Monohydroxylated (M1, M2, M3) [periplasm]. Etravarine Monohydroxylated (M1, M2, M3) diffusion extracellular to periplasm, no gene assigned.
- Phenobarbital O-Glucuronide [extracellular space] <-> Phenobarbital O-Glucuronide [periplasm]. Phenobarbital O-Glucuronide diffusion extracellular to periplasm, no gene assigned.
- proton [periplasm] + Phenobarbital O-Glucuronide [periplasm] -> proton [cytosol] + Phenobarbital O-Glucuronide [cytosol]. Glucuronate transport in via proton symport Phenobarbital O-Glucuronide, periplasmatic, no gene assigned.
- P-Hydroxyphenobarbital [cytosol] -> P-Hydroxyphenobarbital [periplasm]. beta-glucuronidase reaction product export P-Hydroxyphenobarbital, periplasmatic, no gene assigned.
- P-Hydroxyphenobarbital [extracellular space] <-> P-Hydroxyphenobarbital [periplasm]. P-Hydroxyphenobarbital diffusion extracellular to periplasm, no gene assigned.
- oxalate(2-) [cytosol] -> oxalate(2-) [periplasm]. Oxalate secretion by diffusion, periplasmatic, no gene assigned.
- oxalate(2-) [extracellular space] <-> oxalate(2-) [periplasm]. oxalate(2-) diffusion extracellular to periplasm, no gene assigned.
- phenylacetate [extracellular space] <-> phenylacetate [periplasm]. phenylacetate diffusion extracellular to periplasm, no gene assigned.
- proton [periplasm] + phenylacetate [periplasm] <-> proton [cytosol] + phenylacetate [cytosol]. phenylacetate transport in via proton symporter, periplasmatic, no gene assigned.
- Lead [extracellular space] <-> Lead [periplasm]. Lead diffusion extracellular to periplasm, no gene assigned.
- ATP [cytosol] + Water [cytosol] + Lead [cytosol] -> ADP [cytosol] + proton [cytosol] + Lead [periplasm] + hydrogenphosphate [cytosol]. Lead (Pb+2) ABC transporter, periplasmatic, no gene assigned.
- Protoheme [extracellular space] <-> Protoheme [periplasm]. Protoheme diffusion extracellular to periplasm, no gene assigned.
- ATP [cytosol] + Water [cytosol] + Protoheme [periplasm] -> ADP [cytosol] + proton [cytosol] + Protoheme [cytosol] + hydrogenphosphate [cytosol]. Heme transport via ABC system, periplasmatic, no gene assigned.
- L-phenylalanine [extracellular space] <-> L-phenylalanine [periplasm]. L-phenylalanine diffusion extracellular to periplasm, no gene assigned.
- proton [periplasm] + L-phenylalanine [periplasm] <-> proton [cytosol] + L-phenylalanine [cytosol]. L-phenylalanine reversible transport via proton symport, periplasmatic, no gene assigned.
- 3-(3-Hydroxyphenyl)Propionate Glucuronide [extracellular space] <-> 3-(3-Hydroxyphenyl)Propionate Glucuronide [periplasm]. 3-(3-Hydroxyphenyl)Propionate Glucuronide diffusion extracellular to periplasm, no gene assigned.
- proton [periplasm] + 3-(3-Hydroxyphenyl)Propionate Glucuronide [periplasm] -> proton [cytosol] + 3-(3-Hydroxyphenyl)Propionate Glucuronide [cytosol]. Glucuronate transport in via proton symport 3-(3-Hydroxyphenyl)Propionate Glucuronide, periplasmatic, no gene assigned.
- p-hydroxyphenylpropionic acid [cytosol] -> p-hydroxyphenylpropionic acid [periplasm]. beta-glucuronidase reaction product export 3-(3-hydroxyphenyl)propionate, periplasmatic, no gene assigned.
- p-hydroxyphenylpropionic acid [extracellular space] <-> p-hydroxyphenylpropionic acid [periplasm]. p-hydroxyphenylpropionic acid diffusion extracellular to periplasm, no gene assigned.
- Phenacetin Glucuronide [extracellular space] <-> Phenacetin Glucuronide [periplasm]. Phenacetin Glucuronide diffusion extracellular to periplasm, no gene assigned.
- proton [periplasm] + Phenacetin Glucuronide [periplasm] -> proton [cytosol] + Phenacetin Glucuronide [cytosol]. Glucuronate transport in via proton symport Phenacetin Glucuronide, periplasmatic, no gene assigned.
- ATP [cytosol] + Water [cytosol] + hydrogenphosphate [periplasm] -> ADP [cytosol] + proton [cytosol] + 2 hydrogenphosphate [cytosol]. phosphate transport via ABC system, periplasmatic, no gene assigned.
- proton [periplasm] + hydrogenphosphate [periplasm] -> proton [cytosol] + hydrogenphosphate [cytosol]. PIt6b irreversible, periplasmatic, no gene assigned.
- 3 Sodium [periplasm] + hydrogenphosphate [periplasm] -> 3 Sodium [cytosol] + hydrogenphosphate [cytosol]. PIt7ir, periplasmatic, no gene assigned.
- hydrogenphosphate [extracellular space] <-> hydrogenphosphate [periplasm]. hydrogenphosphate diffusion extracellular to periplasm, no gene assigned.
- (R)-Pantothenate [extracellular space] <-> (R)-Pantothenate [periplasm]. (R)-Pantothenate diffusion extracellular to periplasm, no gene assigned.
- Sodium [periplasm] + (R)-Pantothenate [periplasm] -> Sodium [cytosol] + (R)-Pantothenate [cytosol]. Pantothenate sodium symporter, periplasmatic, no gene assigned.
- proton [cytosol] + Propionate [cytosol] <-> proton [periplasm] + Propionate [periplasm]. Propionate transport via proton symport reversible, periplasmatic, no gene assigned.
- Propionate [extracellular space] <-> Propionate [periplasm]. propionate diffusion extracellular to periplasm, no gene assigned.
- Diphosphate [cytosol] -> Diphosphate [periplasm]. Diphosphate exporter, periplasmatic, no gene assigned.
- Diphosphate [extracellular space] <-> Diphosphate [periplasm]. Diphosphate diffusion extracellular to periplasm, no gene assigned.
- Phenylpropanoate [extracellular space] <-> Phenylpropanoate [periplasm]. Phenylpropanoate diffusion extracellular to periplasm, no gene assigned.
- proton [periplasm] + Phenylpropanoate [periplasm] <-> proton [cytosol] + Phenylpropanoate [cytosol]. 3-phenylpropionate transport via proton symport, reversible, periplasmatic, no gene assigned.
- Probenecid Acyl Beta-D-Glucuronide [extracellular space] <-> Probenecid Acyl Beta-D-Glucuronide [periplasm]. Probenecid Acyl Beta-D-Glucuronide diffusion extracellular to periplasm, no gene assigned.
- proton [periplasm] + Probenecid Acyl Beta-D-Glucuronide [periplasm] -> proton [cytosol] + Probenecid Acyl Beta-D-Glucuronide [cytosol]. Glucuronate transport in via proton symport Probenecid Acyl Beta-D-Glucuronide, periplasmatic, no gene assigned.
- Probenecid [cytosol] -> Probenecid [periplasm]. beta-glucuronidase reaction product export Probenecid, periplasmatic, no gene assigned.
- Probenecid [extracellular space] <-> Probenecid [periplasm]. Probenecid diffusion extracellular to periplasm, no gene assigned.
- Prontosil Glucuronide [extracellular space] <-> Prontosil Glucuronide [periplasm]. Prontosil Glucuronide diffusion extracellular to periplasm, no gene assigned.
- proton [periplasm] + Prontosil Glucuronide [periplasm] -> proton [cytosol] + Prontosil Glucuronide [cytosol]. Glucuronate transport in via proton symport Prontosil Glucuronide, periplasmatic, no gene assigned.
- Prontosil [cytosol] -> Prontosil [periplasm]. beta-glucuronidase reaction product export Prontosil, periplasmatic, no gene assigned.
- Prontosil [extracellular space] <-> Prontosil [periplasm]. Prontosil diffusion extracellular to periplasm, no gene assigned.
- Propranolol Glucuronide [extracellular space] <-> Propranolol Glucuronide [periplasm]. Propranolol Glucuronide diffusion extracellular to periplasm, no gene assigned.
- proton [periplasm] + Propranolol Glucuronide [periplasm] -> proton [cytosol] + Propranolol Glucuronide [cytosol]. Glucuronate transport in via proton symport Propranolol Glucuronide, periplasmatic, no gene assigned.
- Propranolol [cytosol] -> Propranolol [periplasm]. beta-glucuronidase reaction product export Propranolol, periplasmatic, no gene assigned.
- Propranolol [extracellular space] <-> Propranolol [periplasm]. Propranolol diffusion extracellular to periplasm, no gene assigned.
- L-proline [extracellular space] <-> L-proline [periplasm]. L-proline diffusion extracellular to periplasm, no gene assigned.
- L-proline [periplasm] <-> L-proline [cytosol]. Transport of Proline via Pat4, periplasmatic, no gene assigned.
- ATP [cytosol] + Water [cytosol] + L-proline [periplasm] -> ADP [cytosol] + proton [cytosol] + hydrogenphosphate [cytosol] + L-proline [cytosol]. L-proline transport via ABC system, periplasmatic, no gene assigned.
- proton [periplasm] + L-proline [periplasm] -> proton [cytosol] + L-proline [cytosol]. L proline transport in via proton symport, periplasmatic, no gene assigned.
- Sodium [periplasm] + L-proline [periplasm] -> Sodium [cytosol] + L-proline [cytosol]. Na+/Proline-L Symporter, periplasmatic, no gene assigned.
- Paroxetine Mii Glucuronide [extracellular space] <-> Paroxetine Mii Glucuronide [periplasm]. Paroxetine Mii Glucuronide diffusion extracellular to periplasm, no gene assigned.
- proton [periplasm] + Paroxetine Mii Glucuronide [periplasm] -> proton [cytosol] + Paroxetine Mii Glucuronide [cytosol]. Glucuronate transport in via proton symport Paroxetine Mii Glucuronide, periplasmatic, no gene assigned.
- Paroxetine Mii [cytosol] -> Paroxetine Mii [periplasm]. beta-glucuronidase reaction product export Paroxetine Mii, periplasmatic, no gene assigned.
- Paroxetine Mii [extracellular space] <-> Paroxetine Mii [periplasm]. Paroxetine Mii diffusion extracellular to periplasm, no gene assigned.
- Paroxetine Mi Glucuronide [extracellular space] <-> Paroxetine Mi Glucuronide [periplasm]. Paroxetine Mi Glucuronide diffusion extracellular to periplasm, no gene assigned.
- proton [periplasm] + Paroxetine Mi Glucuronide [periplasm] -> proton [cytosol] + Paroxetine Mi Glucuronide [cytosol]. Glucuronate transport in via proton symport Paroxetine Mi Glucuronide, periplasmatic, no gene assigned.
- Paroxetine Mi [cytosol] -> Paroxetine Mi [periplasm]. beta-glucuronidase reaction product export Paroxetine Mi, periplasmatic, no gene assigned.
- Paroxetine Mi [extracellular space] <-> Paroxetine Mi [periplasm]. Paroxetine Mi diffusion extracellular to periplasm, no gene assigned.
- pitavastatin-glucuronide [extracellular space] <-> pitavastatin-glucuronide [periplasm]. pitavastatin-glucuronide diffusion extracellular to periplasm, no gene assigned.
- proton [periplasm] + pitavastatin-glucuronide [periplasm] -> proton [cytosol] + pitavastatin-glucuronide [cytosol]. Glucuronate transport in via proton symport pitavastatin-glucuronide, periplasmatic, no gene assigned.
- pitavastatin [cytosol] -> pitavastatin [periplasm]. beta-glucuronidase reaction product export pitavastatin, periplasmatic, no gene assigned.
- pitavastatin [extracellular space] <-> pitavastatin [periplasm]. pitavastatin diffusion extracellular to periplasm, no gene assigned.
- pravastatin glucuronide [extracellular space] <-> pravastatin glucuronide [periplasm]. pravastatin glucuronide diffusion extracellular to periplasm, no gene assigned.
- proton [periplasm] + pravastatin glucuronide [periplasm] -> proton [cytosol] + pravastatin glucuronide [cytosol]. Glucuronate transport in via proton symport pravastatin glucuronide, periplasmatic, no gene assigned.
- pravastatin [cytosol] -> pravastatin [periplasm]. beta-glucuronidase reaction product export pravastatin, periplasmatic, no gene assigned.
- pravastatin [extracellular space] <-> pravastatin [periplasm]. pravastatin diffusion extracellular to periplasm, no gene assigned.
- Pyridoxamine [extracellular space] <-> Pyridoxamine [periplasm]. Pyridoxamine diffusion extracellular to periplasm, no gene assigned.
- ATP [cytosol] + Water [cytosol] + Pyridoxamine [periplasm] -> ADP [cytosol] + proton [cytosol] + hydrogenphosphate [cytosol] + Pyridoxamine [cytosol]. Pyridoxamine transport via ECF transporter, periplasmatic, no gene assigned.
- Pyridoxine [extracellular space] <-> Pyridoxine [periplasm]. Pyridoxine diffusion extracellular to periplasm, no gene assigned.
- ATP [cytosol] + Water [cytosol] + Pyridoxine [periplasm] -> ADP [cytosol] + proton [cytosol] + hydrogenphosphate [cytosol] + Pyridoxine [cytosol]. Pyridoxine transport via ECF transporter, periplasmatic, no gene assigned.
- Pyridoxal [extracellular space] <-> Pyridoxal [periplasm]. Pyridoxal diffusion extracellular to periplasm, no gene assigned.
- ATP [cytosol] + Water [cytosol] + Pyridoxal [periplasm] -> ADP [cytosol] + proton [cytosol] + hydrogenphosphate [cytosol] + Pyridoxal [cytosol]. Pyridoxal transport via ECF transporter, periplasmatic, no gene assigned.
- Lactam N-Glucuronide Of R406 [extracellular space] <-> Lactam N-Glucuronide Of R406 [periplasm]. Lactam N-Glucuronide Of R406 diffusion extracellular to periplasm, no gene assigned.
- proton [periplasm] + Lactam N-Glucuronide Of R406 [periplasm] -> proton [cytosol] + Lactam N-Glucuronide Of R406 [cytosol]. Glucuronate transport in via proton symport Lactam N-Glucuronide Of R406, periplasmatic, no gene assigned.
- R406 [cytosol] -> R406 [periplasm]. beta-glucuronidase reaction product export R406, periplasmatic, no gene assigned.
- R406 [extracellular space] <-> R406 [periplasm]. R406 diffusion extracellular to periplasm, no gene assigned.
- Glucuronide R529 [extracellular space] <-> Glucuronide R529 [periplasm]. Glucuronide R529 diffusion extracellular to periplasm, no gene assigned.
- proton [periplasm] + Glucuronide R529 [periplasm] -> proton [cytosol] + Glucuronide R529 [cytosol]. Glucuronate transport in via proton symport Glucuronide R529, periplasmatic, no gene assigned.
- R529 [cytosol] -> R529 [periplasm]. beta-glucuronidase reaction product export R529, periplasmatic, no gene assigned.
- R529 [extracellular space] <-> R529 [periplasm]. R529 diffusion extracellular to periplasm, no gene assigned.
- R788 (Fostamatinib) [extracellular space] <-> R788 (Fostamatinib) [periplasm]. R788 (Fostamatinib) diffusion extracellular to periplasm, no gene assigned.
- regorafenib-N-ß-glucuronide [extracellular space] <-> regorafenib-N-ß-glucuronide [periplasm]. regorafenib-N-?î?Ö-glucuronide diffusion extracellular to periplasm, no gene assigned.
- proton [periplasm] + regorafenib-N-ß-glucuronide [periplasm] -> proton [cytosol] + regorafenib-N-ß-glucuronide [cytosol]. Glucuronate transport in via proton symport regorafenib-glucuronide, periplasmatic, no gene assigned.
- Regorafenib [cytosol] -> Regorafenib [periplasm]. beta-glucuronidase reaction product export regorafenib, periplasmatic, no gene assigned.
- Regorafenib [extracellular space] <-> Regorafenib [periplasm]. Regorafenib diffusion extracellular to periplasm, no gene assigned.
- Repaglinide Acyl-Beta-D-Glucuronide [extracellular space] <-> Repaglinide Acyl-Beta-D-Glucuronide [periplasm]. Repaglinide Acyl-Beta-D-Glucuronide diffusion extracellular to periplasm, no gene assigned.
- proton [periplasm] + Repaglinide Acyl-Beta-D-Glucuronide [periplasm] -> proton [cytosol] + Repaglinide Acyl-Beta-D-Glucuronide [cytosol]. Glucuronate transport in via proton symport Repaglinide Acyl-Beta-D-Glucuronide, periplasmatic, no gene assigned.
- Repaglinide [cytosol] -> Repaglinide [periplasm]. beta-glucuronidase reaction product export Repaglinide, periplasmatic, no gene assigned.
- Repaglinide [extracellular space] <-> Repaglinide [periplasm]. Repaglinide diffusion extracellular to periplasm, no gene assigned.
- Riboflavin [extracellular space] <-> Riboflavin [periplasm]. Riboflavin diffusion extracellular to periplasm, no gene assigned.
- proton [periplasm] + Riboflavin [periplasm] <-> proton [cytosol] + Riboflavin [cytosol]. riboflavin transport in via proton symport reversible, periplasmatic, no gene assigned.
- D-ribose [extracellular space] <-> D-ribose [periplasm]. D-ribose diffusion extracellular to periplasm, no gene assigned.
- ATP [cytosol] + Water [cytosol] + D-ribose [periplasm] -> ADP [cytosol] + proton [cytosol] + hydrogenphosphate [cytosol] + D-ribose [cytosol]. D-ribose transport via ABC system, periplasmatic (EC 3.6.3.17), no gene assigned.
- ATP [cytosol] + Water [cytosol] + D-ribose [cytosol] -> ADP [cytosol] + proton [cytosol] + hydrogenphosphate [cytosol] + D-ribose [periplasm]. D-ribose transport out via ABC system, periplasmatic, no gene assigned.
- SKF 104557 Carbamyl Glucuronide [extracellular space] <-> SKF 104557 Carbamyl Glucuronide [periplasm]. SKF 104557 Carbamyl Glucuronide diffusion extracellular to periplasm, no gene assigned.
- proton [periplasm] + SKF 104557 Carbamyl Glucuronide [periplasm] -> proton [cytosol] + SKF 104557 Carbamyl Glucuronide [cytosol]. Glucuronate transport in via proton symport SKF 104557 Carbamyl Glucuronide, periplasmatic, no gene assigned.
- SKF 104557 (N-Despropyl Ropinirole) [cytosol] -> SKF 104557 (N-Despropyl Ropinirole) [periplasm]. beta-glucuronidase reaction product export SKF 104557  (N-Despropyl Ropinirole), periplasmatic, no gene assigned.
- SKF 104557 (N-Despropyl Ropinirole) [extracellular space] <-> SKF 104557 (N-Despropyl Ropinirole) [periplasm]. SKF 104557  (N-Despropyl Ropinirole) diffusion extracellular to periplasm, no gene assigned.
- SKF 96990 Glucuronide [extracellular space] <-> SKF 96990 Glucuronide [periplasm]. SKF 96990 Glucuronide diffusion extracellular to periplasm, no gene assigned.
- proton [periplasm] + SKF 96990 Glucuronide [periplasm] -> proton [cytosol] + SKF 96990 Glucuronide [cytosol]. Glucuronate transport in via proton symport SKF 96990 Glucuronide, periplasmatic, no gene assigned.
- SKF 96990 [cytosol] -> SKF 96990 [periplasm]. beta-glucuronidase reaction product export SKF 96990, periplasmatic, no gene assigned.
- SKF 96990 [extracellular space] <-> SKF 96990 [periplasm]. SKF 96990 diffusion extracellular to periplasm, no gene assigned.
- SKF 89124 Glucuronide [extracellular space] <-> SKF 89124 Glucuronide [periplasm]. SKF 89124 Glucuronide diffusion extracellular to periplasm, no gene assigned.
- proton [periplasm] + SKF 89124 Glucuronide [periplasm] -> proton [cytosol] + SKF 89124 Glucuronide [cytosol]. Glucuronate transport in via proton symport SKF 89124 Glucuronide, periplasmatic, no gene assigned.
- Hydroxy Ropinirole [cytosol] -> Hydroxy Ropinirole [periplasm]. beta-glucuronidase reaction product export Hydroxy Ropinirole, periplasmatic, no gene assigned.
- Hydroxy Ropinirole [extracellular space] <-> Hydroxy Ropinirole [periplasm]. Hydroxy Ropinirole diffusion extracellular to periplasm, no gene assigned.
- rosuvastatin-glucuronide [extracellular space] <-> rosuvastatin-glucuronide [periplasm]. rosuvastatin-glucuronide diffusion extracellular to periplasm, no gene assigned.
- proton [periplasm] + rosuvastatin-glucuronide [periplasm] -> proton [cytosol] + rosuvastatin-glucuronide [cytosol]. Glucuronate transport in via proton symport rosuvastatin-glucuronide, periplasmatic, no gene assigned.
- rosuvastatin [cytosol] -> rosuvastatin [periplasm]. beta-glucuronidase reaction product export rosuvastatin, periplasmatic, no gene assigned.
- rosuvastatin [extracellular space] <-> rosuvastatin [periplasm]. rosuvastatin diffusion extracellular to periplasm, no gene assigned.
- R-6-Hydroxywarfarin Glucuronate [extracellular space] <-> R-6-Hydroxywarfarin Glucuronate [periplasm]. R-6-Hydroxywarfarin Glucuronate diffusion extracellular to periplasm, no gene assigned.
- R-6-Hydroxywarfarin Glucuronate [periplasm] + proton [periplasm] -> R-6-Hydroxywarfarin Glucuronate [cytosol] + proton [cytosol]. Glucuronate transport in via proton symport R-6-Hydroxywarfarin Glucuronate, periplasmatic, no gene assigned.
- R-6-Hydroxywarfarin [cytosol] -> R-6-Hydroxywarfarin [periplasm]. beta-glucuronidase reaction product export R-6-Hydroxywarfarin, periplasmatic, no gene assigned.
- R-6-Hydroxywarfarin [extracellular space] <-> R-6-Hydroxywarfarin [periplasm]. R-6-Hydroxywarfarin diffusion extracellular to periplasm, no gene assigned.
- R-7-Hydroxy Warfarin Glucuronate [extracellular space] <-> R-7-Hydroxy Warfarin Glucuronate [periplasm]. R-7-Hydroxy Warfarin Glucuronate diffusion extracellular to periplasm, no gene assigned.
- R-7-Hydroxy Warfarin Glucuronate [periplasm] + proton [periplasm] -> R-7-Hydroxy Warfarin Glucuronate [cytosol] + proton [cytosol]. Glucuronate transport in via proton symport R-7-Hydroxy Warfarin Glucuronate, periplasmatic, no gene assigned.
- R-7-Hydroxywarfarin [cytosol] -> R-7-Hydroxywarfarin [periplasm]. beta-glucuronidase reaction product export R-7-Hydroxywarfarin, periplasmatic, no gene assigned.
- R-7-Hydroxywarfarin [extracellular space] <-> R-7-Hydroxywarfarin [periplasm]. R-7-Hydroxywarfarin diffusion extracellular to periplasm, no gene assigned.
- R-8-Hydroxywarfarin Glucuronate [extracellular space] <-> R-8-Hydroxywarfarin Glucuronate [periplasm]. R-8-Hydroxywarfarin Glucuronate diffusion extracellular to periplasm, no gene assigned.
- R-8-Hydroxywarfarin Glucuronate [periplasm] + proton [periplasm] -> R-8-Hydroxywarfarin Glucuronate [cytosol] + proton [cytosol]. Glucuronate transport in via proton symport R-8-Hydroxywarfarin Glucuronate, periplasmatic, no gene assigned.
- R-8-Hydroxywarfarin [cytosol] -> R-8-Hydroxywarfarin [periplasm]. beta-glucuronidase reaction product export R-8-Hydroxywarfarin, periplasmatic, no gene assigned.
- R-8-Hydroxywarfarin [extracellular space] <-> R-8-Hydroxywarfarin [periplasm]. R-8-Hydroxywarfarin diffusion extracellular to periplasm, no gene assigned.
- Salicin [extracellular space] <-> Salicin [periplasm]. Salicin diffusion extracellular to periplasm, no gene assigned.
- Phosphoenolpyruvate [cytosol] + Salicin [periplasm] -> Pyruvate [cytosol] + Salicin 6-phosphate [cytosol]. salicin transport via PEP:Pyr PTS, periplasmatic, no gene assigned.
- D-glucitol [extracellular space] <-> D-glucitol [periplasm]. D-glucitol diffusion extracellular to periplasm, no gene assigned.
- Phosphoenolpyruvate [cytosol] + D-glucitol [periplasm] -> Pyruvate [cytosol] + D-Sorbitol 6-phosphate [cytosol]. D sorbitol transport via PEPPyr PTS, periplasmatic, no gene assigned.
- Sb-611855 (Intermediate Of M3) [cytosol] -> Sb-611855 (Intermediate Of M3) [periplasm]. beta-glucuronidase reaction product export Sb-611855 (Intermediate Of M3), periplasmatic, no gene assigned.
- Sb-611855 (Intermediate Of M3) [extracellular space] <-> Sb-611855 (Intermediate Of M3) [periplasm]. Sb-611855 (Intermediate Of M3) diffusion extracellular to periplasm, no gene assigned.
- Sb_Y (Intermediate Of M4) [cytosol] -> Sb_Y (Intermediate Of M4) [periplasm]. beta-glucuronidase reaction product export Sb_Y (Intermediate Of M4), periplasmatic, no gene assigned.
- Sb_Y (Intermediate Of M4) [extracellular space] <-> Sb_Y (Intermediate Of M4) [periplasm]. Sb_Y (Intermediate Of M4) diffusion extracellular to periplasm, no gene assigned.